Pathway: Cationic antimicrobial peptide (CAMP) resistance - Serratia sp. B1
KEGG pathway serb01503
Organism: Serratia sp. B1 (Prokaryotes > Bacteria > Enterobacteria > Serratia)
Derived from the reference map by orthology, which does not show that the pathway is active here.
Only part of this genome's gene assignments is listed here.
Class: Human Diseases > Drug resistance: antimicrobial

[Interactions and regulation (reference wiring, genes placed by orthology)]
* Key: -> activation, -| inhibition, => induced expression, =| repressed expression, --- binding, -+- dissociation, ..> indirect effect, -/- lost interaction, ... state change.
* phoP => pagP; arnD; arnE
* QEP77_12055 [prtC]/QEP77_22145 [prtC] -| LL-37
* pmrA => arnD; arnE; eptA
* sapA --- sapB
* sapD --- sapB
* sapF --- sapC
* lpxA -> KDO2-lipid A

[Genes]
* lpxA (QEP77_02890): UDP-N-acetylglucosamine acyltransferase [K00677; EC 2.3.1.129]
* QEP77_12055: serralysin family metalloprotease [K01406; EC 3.4.24.40]
* QEP77_22145: serralysin family metalloprotease [K01406; EC 3.4.24.40]
* amiC (QEP77_02700): N-acetylmuramoyl-L-alanine amidase [K01448; EC 3.5.1.28]
* amiA (QEP77_06355): N-acetylmuramoyl-L-alanine amidase [K01448; EC 3.5.1.28]
* amiB (QEP77_21280): N-acetylmuramoyl-L-alanine amidase [K01448; EC 3.5.1.28]
* eptA (QEP77_11390): lipid A ethanolaminephosphotransferase [K03760; EC 2.7.8.43]
* ppiA (QEP77_24670): peptidyl-prolyl cis-trans isomerase A (cyclophilin A) [K03767; EC 5.2.1.8]
* degP (QEP77_19265): serine protease Do [K04771; EC 3.4.21.107]
* nlpE (QEP77_02975): copper homeostasis protein (lipoprotein) [K06079]
* phoP (QEP77_12380): two-component system, OmpR family, response regulator PhoP [K07660]
* pmrA (QEP77_21020): two-component system, OmpR family, response regulator BasR [K07771]
* hasF (QEP77_01300): (GenBank) multidrug efflux transporter outer membrane subunit HasF [K12340]
* arnE (QEP77_11640): undecaprenyl phosphate-alpha-L-ara4N flippase subunit ArnE [K12962]
* pagP (QEP77_18240): lipid IVA palmitoyltransferase [K12973; EC 2.3.1.251]
* eptB (QEP77_22540): KDO II ethanolaminephosphotransferase [K12975; EC 2.7.8.42]
* arnD (QEP77_11650): undecaprenyl phosphate-alpha-L-ara4FN deformylase [K13014; EC 3.5.1.-]
* sapA (QEP77_09465): cationic peptide transport system substrate-binding protein [K19226]
* sapB (QEP77_09460): cationic peptide transport system permease protein [K19227]
* sapC (QEP77_09455): cationic peptide transport system permease protein [K19228]
* sapD (QEP77_09450): cationic peptide transport system ATP-binding protein [K19229]
* sapF (QEP77_09445): cationic peptide transport system ATP-binding protein [K19230]
